Model Exported from COBRA Toolbox (sybirg/S12_gem): CDP-4-dehydro-3,6-dideoxy-D-glucose biosynthesis
Organism: an organism or community that the file does not name
3 reactions and 4 genes.

1. alpha-D-glucose-1-phosphate cytidylyltransferase
   CTP + alpha-D-glucopyranose 1-phosphate + H+ ⇌ CDP-alpha-D-glucose + diphosphate  (unknownCompartment1)
   Genes: RPPX_RS02030

2. CDP-D-glucose-4,6-dehydratase
   CDP-alpha-D-glucose → CDP-4-dehydro-6-deoxy-alpha-D-glucose + H2O  (unknownCompartment1)
   Genes: RPPX_RS02025

3. CDP-4-dehydro-6-deoxyglucose reductase
   CDP-4-dehydro-6-deoxy-alpha-D-glucose + NADH-P-OR-NOP + H+ → CDP-4-dehydro-3,6-dideoxy-alpha-D-glucose + NAD(P)+ + H2O  (unknownCompartment1)
   Genes: RPPX_RS02020 or RPPX_RS10425